Btheta.tcds.top5.gramNegN.cim8.manual (NoraBeier/cAAMsGEMs_of_SIHUMIx): Energy Production and Conversion
Organism: an organism or community that the file does not name
4 reactions and 2 genes.
The model file names no subsystems; reactions are grouped by the subsystem or pathway that their identifiers have in BiGG, VMH, KEGG or MetaCyc, so a group may be only a fragment of its pathway.

reaction | equation | compartment | EC | gene rule | PMID
ACLS_a: Acetolactate synthase | H+ + Pyruvate + Thiamine diphosphate => CO2 + Hydroxy ethyl Thiamin diphosphate | cytosol | 2.2.1.6 | - | -
ICITRED: Isocitrate:NADP+ oxidoreductase (decarboxylating) | Isocitrate + NADP+ <=> H+ + NADPH + Oxalosuccinate | cytosol | - | lcl_CP040530_1_prot_QMW89010_1_4827 | -
OSUCCL: Oxalosuccinate carboxy-lyase (2-oxoglutarate-forming) | H+ + Oxalosuccinate => 2-Oxoglutarate + CO2 | cytosol | - | lcl_CP040530_1_prot_QMW89010_1_4827 | -
PFK_4: Phosphofructokinase (s7p) | ATP + Sedoheptulose 7-phosphate => ADP + Sedoheptulose 1,7-bisphosphate + H+ | cytosol | - | lcl_CP040530_1_prot_QMW88115_1_3837 | -